Nucleotide metabolism - Bifidobacterium aquikefiricola
KEGG pathway baqk01232
Organism: Bifidobacterium aquikefiricola (Prokaryotes > Bacteria > Actinomycetota > Bifidobacterium)
The steps and any description are KEGG's general ones. This genome's genes are matched to them by orthology.
Only part of this genome's gene assignments is listed here.
Class: Pathway map

Deoxyribonucleotide biosynthesis, ADP/GDP/CDP/UDP => dATP/dGTP/dCTP/dUTP (module M00053, partly present)
Step 1: ADP => dADP. dADP + Thioredoxin disulfide + H2O <=> Thioredoxin + ADP (R02017, EC 1.17.4.1). Catalysed by ribonucleoside-diphosphate reductase alpha chain: nrdE (QN215_07650); ribonucleoside-diphosphate reductase beta chain: nrdF (QN215_07580).
Step 2: dADP <=> dATP. Reaction R01137.
Step 3: New starting compound: GDP => dGDP. dGDP + Thioredoxin disulfide + H2O <=> GDP + Thioredoxin (R02019, EC 1.17.4.1). Catalysed by ribonucleoside-diphosphate reductase alpha chain: nrdE; ribonucleoside-diphosphate reductase beta chain: nrdF.
Step 4: dGDP <=> dGTP. Reaction R01857.
Step 5: New starting compound: CDP => dCDP. dCDP + Thioredoxin disulfide + H2O <=> Thioredoxin + CDP (R02024, EC 1.17.4.1). Catalysed by ribonucleoside-diphosphate reductase alpha chain: nrdE; ribonucleoside-diphosphate reductase beta chain: nrdF.
Step 6: dCDP <=> dCTP. Reaction R02326.
Step 7: New starting compound: UDP <=> dUDP. dUDP + Thioredoxin disulfide + H2O <=> Thioredoxin + UDP (R02018, EC 1.17.4.1). Catalysed by ribonucleoside-diphosphate reductase alpha chain: nrdE; ribonucleoside-diphosphate reductase beta chain: nrdF.
Step 8: dUDP <=> dUTP. Reaction R02331.

Guanine ribonucleotide biosynthesis, IMP => GDP,GTP (module M00050, partly present)
Step 1: IMP => Xanthosine 5'-phosphate. Reaction R01130.
Step 2: Xanthosine 5'-phosphate => GMP. ATP + Xanthosine 5'-phosphate + Ammonia <=> AMP + Diphosphate + GMP (R01230, EC 6.3.5.2). Catalysed by GMP synthase (glutamine-hydrolysing): guaA (QN215_04710). Alternatively: ATP + Xanthosine 5'-phosphate + L-Glutamine + H2O <=> AMP + Diphosphate + GMP + L-Glutamate (R01231, EC 6.3.5.2). Catalysed by GMP synthase (glutamine-hydrolysing): guaA.
Step 3: GMP <=> GDP. ATP + GMP <=> ADP + GDP (R00332, EC 2.7.4.8). Catalysed by guanylate kinase: gmk (QN215_03985).
Step 4: GDP <=> GTP. Reaction R00330.

Adenine ribonucleotide biosynthesis, IMP => ADP,ATP (module M00049, partly present)
Step 1: IMP => N6-(1,2-Dicarboxyethyl)-AMP. GTP + IMP + L-Aspartate <=> GDP + Orthophosphate + N6-(1,2-Dicarboxyethyl)-AMP (R01135, EC 6.3.4.4). Catalysed by adenylosuccinate synthase: QN215_01710.
Step 2: N6-(1,2-Dicarboxyethyl)-AMP => AMP. N6-(1,2-Dicarboxyethyl)-AMP <=> Fumarate + AMP (R01083, EC 4.3.2.2). Catalysed by adenylosuccinate lyase: purB (QN215_06730).
Step 3: AMP <=> ADP. Reaction R00127 or R00333.
Step 4: ADP <=> ATP. Reaction R00331.

Further reactions
  dUTP => dUMP. dUTP + H2O <=> dUMP + Diphosphate (R02100, EC 3.6.1.23). Catalysed by dUTP diphosphatase: dut (QN215_05705).
  UMP <=> UDP. ATP + UMP <=> ADP + UDP (R00158, EC 2.7.4.22). Catalysed by uridylate kinase: pyrH (QN215_05475).
  Hypoxanthine => IMP. IMP + Diphosphate <=> Hypoxanthine + 5-Phospho-alpha-D-ribose 1-diphosphate (R01132, EC 2.4.2.8). Catalysed by hypoxanthine phosphoribosyltransferase: hpt (QN215_03425).
  Guanine => GMP. GMP + Diphosphate <=> Guanine + 5-Phospho-alpha-D-ribose 1-diphosphate (R01229, EC 2.4.2.8). Catalysed by hypoxanthine phosphoribosyltransferase: hpt.
  dGMP <=> dGDP. ATP + dGMP <=> ADP + dGDP (R02090, EC 2.7.4.8). Catalysed by guanylate kinase: gmk.
  Cytosine => Uracil. Cytosine + H2O <=> Uracil + Ammonia (R00974, EC 3.5.4.1). Catalysed by cytosine/creatinine deaminase: codA (QN215_09385).
  Uracil => UMP. UMP + Diphosphate <=> Uracil + 5-Phospho-alpha-D-ribose 1-diphosphate (R00966, EC 2.4.2.9). Catalysed by uracil phosphoribosyltransferase: upp (QN215_02170).
  dCTP => dUTP. dCTP + H2O <=> dUTP + Ammonia (R02325, EC 3.5.4.13). Catalysed by dCTP deaminase: dcd (QN215_01145).
  Xanthine => Xanthosine 5'-phosphate. Xanthosine 5'-phosphate + Diphosphate <=> Xanthine + 5-Phospho-alpha-D-ribose 1-diphosphate (R02142, EC 2.4.2.8). Catalysed by hypoxanthine phosphoribosyltransferase: hpt.
  ATP => dATP. ATP + Formate <=> dATP + CO2 + H2O (R11634, EC 1.1.98.6). Catalysed by ribonucleoside-triphosphate reductase (formate): nrdD (QN215_08790).
  GTP => dGTP. GTP + Formate <=> dGTP + CO2 + H2O (R11633, EC 1.1.98.6). Catalysed by ribonucleoside-triphosphate reductase (formate): nrdD.
  UTP => dUTP. UTP + Formate <=> dUTP + CO2 + H2O (R11635, EC 1.1.98.6). Catalysed by ribonucleoside-triphosphate reductase (formate): nrdD.
  CTP => dCTP. CTP + Formate <=> dCTP + CO2 + H2O (R11636, EC 1.1.98.6). Catalysed by ribonucleoside-triphosphate reductase (formate): nrdD.
  XTP => Xanthosine 5'-phosphate. XTP + H2O <=> Xanthosine 5'-phosphate + Diphosphate (R02720, EC 3.6.1.66). Catalysed by XTP/dITP diphosphohydrolase: rdgB (QN215_02450).
  dITP => 2'-Deoxyinosine 5'-phosphate. dITP + H2O <=> 2'-Deoxyinosine 5'-phosphate + Diphosphate (R03531, EC 3.6.1.66). Catalysed by XTP/dITP diphosphohydrolase: rdgB.
